Path2Models BMID000000141557: Atrazine degradation
Organism: Coraliomargarita akajimensis (strain DSM 45221 / IAM 15411 / JCM 23193 / KCTC 12865)
2 reactions and 10 genes.
The model assigns no subsystems; reactions are grouped by the KEGG pathway of their KEGG reaction, so a group may be only a fragment of its pathway. Arrows are two-way because the pipeline did not curate directions.

1. Urea amidohydrolase, EC 3.5.1.5
   2 H(+) + urea + H2O <-> CO(2) + 2 NH4(+)  (intracellular)
   Genes: Caka_2154 or Caka_2155 or Caka_2156 or MetaCyc_GI4D_2194_MONOMER or MetaCyc_GI4D_2195_MONOMER or MetaCyc_GI4D_2196_MONOMER

2. urea-1-carboxylate amidohydrolase, EC 3.5.1.54
   3 H(+) + urea-1-carboxylate + H2O <-> 2 CO(2) + 2 NH4(+)  (intracellular)
   Genes: Caka_2068 or MetaCyc_GI4D_1257_MONOMER or MetaCyc_GI4D_1258_MONOMER or MetaCyc_GI4D_2108_MONOMER

Genes: Caka_2154, Caka_2155, Caka_2156, MetaCyc_GI4D_2194_MONOMER, MetaCyc_GI4D_2195_MONOMER, MetaCyc_GI4D_2196_MONOMER, Caka_2068, MetaCyc_GI4D_1257_MONOMER, MetaCyc_GI4D_1258_MONOMER, MetaCyc_GI4D_2108_MONOMER